Cardiolipin Biosynthesis CL(i-13:0/i-22:0/i-24:0/i-24:0) (SMP0060501, PW061451)

Organism: Homo sapiens
Category: Disease

Description:
Cardiolipin (CL) is an important component of the inner mitochondrial membrane where it constitutes about 20% of the total lipid composition. It is essential for the optimal function of numerous enzymes that are involved in mitochondrial energy metabolism. (Wikipedia) Cardiolipin biosynthesis occurs mainly in the mitochondria, but there also exists an alternative synthesis route for CDP-diacylglycerol that takes place in the endoplasmic reticulum. This second route may supplement this pathway. All membrane-localized enzymes are coloured dark green in the image. First, dihydroxyacetone phosphate (or glycerone phosphate) from glycolysis is used by the cytosolic enzyme glycerol-3-phosphate dehydrogenase [NAD(+)] to synthesize sn-glycerol 3-phosphate. Second, the mitochondrial outer membrane enzyme glycerol-3-phosphate acyltransferase esterifies an acyl-group to the sn-1 position of sn-glycerol 3-phosphate to form 1-acyl-sn-glycerol 3-phosphate (lysophosphatidic acid or LPA). Third, the enzyme 1-acyl-sn-glycerol-3-phosphate acyltransferase converts LPA into phosphatidic acid (PA or 1,2-diacyl-sn-glycerol 3-phosphate) by esterifying an acyl-group to the sn-2 position of the glycerol backbone. PA is then transferred to the inner mitochondrial membrane to continue cardiolipin synthesis. Fourth, magnesium-dependent phosphatidate cytidylyltransferase catalyzes the conversion of PA into CDP-diacylglycerol. Fifth, CDP-diacylglycerol--glycerol-3-phosphate 3-phosphatidyltransferase synthesizes phosphatidylglycerophosphate (PGP). Sixth, phosphatidylglycerophosphatase and protein-tyrosine phosphatase dephosphorylates PGP to form phosphatidylglycerol (PG). Last, cardiolipin synthase catalyzes the synthesis of cardiolipin by transferring a phosphatidyl group from a second CDP-diacylglycerol to PG. It requires a divalent metal cation cofactor. Newly synthesized cardiolipins undergo remodeling, a process carried out by the enzyme tafazzin. A mutated tafazzin gene disrupts this post-synthetic remodeling and causes Barth syndrome (BTHS), an X-linked human disease (PMID: 16973164). BTHS patients seem to lack acyl specificity and consequently, many potential cardiolipin species can exist (PMID: 16226238).

Reactions:
1. NADH + Dihydroxyacetone phosphate + Hydrogen Ion => NAD + Glycerol 3-phosphate; catalysed by Glycerol-3-phosphate dehydrogenase [NAD(+)], cytoplasmic (GPD1)
2. Isotridecanoyl-CoA + Glycerol 3-phosphate => Coenzyme A + LPA(i-13:0/0:0); catalysed by Glycerol-3-phosphate acyltransferase 1, mitochondrial (GPAM)
3. LPA(i-13:0/0:0) + Isodocosanoyl-CoA => Coenzyme A + PA(i-13:0/i-22:0); catalysed by 1-acyl-sn-glycerol-3-phosphate acyltransferase epsilon (AGPAT5)
4. Cytidine triphosphate + PA(i-13:0/i-22:0) => CDP-DG(i-13:0/i-22:0) + Pyrophosphate; catalysed by Phosphatidate cytidylyltransferase 2 (CDS2); EC 2.7.7.41
5. CDP-DG(i-13:0/i-22:0) + Glycerol 3-phosphate => Cytidine monophosphate + PGP(i-13:0/i-22:0); catalysed by CDP-diacylglycerol--glycerol-3-phosphate 3-phosphatidyltransferase, mitochondrial (PGS1); EC 2.7.8.5
6. Water + PGP(i-13:0/i-22:0) => PG(i-13:0/i-22:0) + Phosphate; catalysed by Phosphatidylglycerophosphatase and protein-tyrosine phosphatase 1 (PTPMT1)
7. PG(i-13:0/i-22:0) + CDP-DG(i-24:0/i-24:0) => Cytidine monophosphate + CL(i-13:0/i-22:0/i-24:0/i-24:0); catalysed by Cardiolipin synthase (CRLS1)

Linked pathways:
Glycolysis via Dihydroxyacetone phosphate

Proteins:
Phosphatidate cytidylyltransferase 2 (CDS2, O95674); Cardiolipin synthase (CRLS1, Q9UJA2); CDP-diacylglycerol--glycerol-3-phosphate 3-phosphatidyltransferase, mitochondrial (PGS1, Q32NB8); Glycerol-3-phosphate acyltransferase 1, mitochondrial (GPAM, Q9HCL2); Glycerol-3-phosphate dehydrogenase [NAD(+)], cytoplasmic (GPD1, P21695); Phosphatidylglycerophosphatase and protein-tyrosine phosphatase 1 (PTPMT1, Q8WUK0); 1-acyl-sn-glycerol-3-phosphate acyltransferase epsilon (AGPAT5, Q9NUQ2)

Metabolites:
CDP-DG(i-13:0/i-22:0); CDP-DG(i-24:0/i-24:0); CL(i-13:0/i-22:0/i-24:0/i-24:0); Coenzyme A; Cytidine monophosphate; Cytidine triphosphate; Dihydroxyacetone phosphate; Glycerol 3-phosphate; Hydrogen Ion; Isodocosanoyl-CoA; Isotridecanoyl-CoA; LPA(i-13:0/0:0); NAD; NADH; PA(i-13:0/i-22:0); PG(i-13:0/i-22:0); PGP(i-13:0/i-22:0); Phosphate; Pyrophosphate; Water

References:
PMID 16678169, PMID 21173190, PMID 22409430, PMID 18238778, PMID 16460752, PMID 24549054, PMID 7772607, PMID 14702039, PMID 17974005